ec042 (PaulineGHG/aucomana): formaldehyde oxidation I
Organism: an organism or community that the file does not name
4 reactions and 4 genes.

1. glucose 6-phosphate 1-dehydrogenase
   D-glucopyranose 6-phosphate + NADP+ -> NADPH + H+ + 6-phospho D-glucono-1,5-lactone  (cytosol)
   Genes: EC042_2019

2. 6-phosphogluconolactonase
   6-phospho D-glucono-1,5-lactone + H2O -> H+ + D-gluconate 6-phosphate  (cytosol)
   Genes: EC042_0786

3. glucose-6-phosphate isomerase
   D-glucopyranose 6-phosphate <-> β-D-fructofuranose 6-phosphate  (cytosol)
   Genes: EC042_4395

4. D-arabino-3-Hexulose 6-phosphate formaldehyde-lyase
   hexulose 6-phosphate <-> D-ribulose 5-phosphate + formaldehyde  (cytosol)
   Genes: EC042_3887

Genes: EC042_0786, EC042_2019, EC042_4395, EC042_3887